Model Exported from COBRA Toolbox (hongzhonglu/yeast_GEM_multi_omics_analysis): Transport [c, er]
Organism: Saccharomyces cerevisiae S288C
27 reactions and 3 genes.

1. 1D-myo-inositol 1-phosphate transport
   1D-myo-inositol 1-phosphate (s_0127) <=> 1D-myo-inositol 1-phosphate (s_0126)  (cytoplasm)

2. ADP transport
   ADP (s_0394) <=> ADP (s_0395)  (cytoplasm)

3. ATP transport
   ATP (s_0434) <=> ATP (s_0435)  (cytoplasm)

4. CO2 transport
   CO2 (s_0456) <=> CO2 (s_0457)  (cytoplasm)

5. coenzyme A transport
   CoA (s_0529) <=> CoA (s_0530)  (cytoplasm)

6. dolichol phosphate transport
   dolichyl phosphate (s_0645) <=> dolichyl phosphate (s_0646)  (cytoplasm)

7. ergosta-5,6,22,24,(28)-tetraen-3beta-ol transport
   ergosta-5,7,22,24(28)-tetraen-3beta-ol (s_0662) <=> ergosta-5,7,22,24(28)-tetraen-3beta-ol (s_0663)  (cytoplasm)

8. ergosterol transport
   ergosterol (s_0667) <=> ergosterol (s_0666)  (cytoplasm)

9. H+ diffusion
   H+ (s_0794) <=> H+ (s_0795)  (cytoplasm)

10. hexacosanoyl-CoA transport
   hexacosanoyl-CoA (s_0816) <=> hexacosanoyl-CoA (s_0817)  (cytoplasm)

11. mannan transport
   mannan (s_1107) <=> mannan (s_1108)  (cytoplasm)

12. NADP(+) transport
   NADP(+) (s_1207) <=> NADP(+) (s_1208)  (cytoplasm)

13. NADPH transport
   NADPH (s_1212) <=> NADPH (s_1213)  (cytoplasm)

14. O2 transport
   oxygen (s_1275) <=> oxygen (s_1276)  (cytoplasm)

15. palmitoyl-CoA transport
   palmitoyl-CoA (s_1302) <=> palmitoyl-CoA (s_1303)  (cytoplasm)

16. squalene transport
   squalene (s_1447) <=> squalene (s_1448)  (cytoplasm)

17. squalene-2,3-epoxide transport
   (S)-2,3-epoxysqualene (s_0038) <=> (S)-2,3-epoxysqualene (s_0037)  (cytoplasm)

18. tetracosanoyl-CoA transport
   tetracosanoyl-CoA (s_1479) <=> tetracosanoyl-CoA (s_1480)  (cytoplasm)

19. water diffusion
   H2O (s_0803) <=> H2O (s_0804)  (cytoplasm)
   Genes: AQY2 [YLL052C] or AQY1 [YPR192W]

20. long-chain base transport
   long-chain base backbone (s_3726) => long-chain base backbone (s_3727)  (cytoplasm)
   Note: pseudo-reaction part of the SLIMEr formalism (PR #112); units in mg/gDWh

21. long-chain base phosphate transport
   long-chain base phosphate backbone (s_3728) => long-chain base phosphate backbone (s_3729)  (cytoplasm)
   Note: pseudo-reaction part of the SLIMEr formalism (PR #112); units in mg/gDWh

22. Manganese-transporting ATPase 1 (EC 3.6.3.-)
   ATP + H2O + Mn(2+) <=> ADP + H+ + phosphate + Mn(2+)  (cytoplasm)
   Genes: SPF1 [YEL031W]
   Note: added after new annotation (PR #142)

23. acetate transport
   acetate (s_0362) <=> acetate (s_0363)  (cytoplasm)

24. O-phosphoethanolamine transport
   H+ (s_0794) + O-phosphoethanolamine (s_1239) <=> H+ (s_0795) + O-phosphoethanolamine (s_1240)  (cytoplasm)

25. UMP transport
   UMP (s_1545) <=> UMP (s_3781)  (cytoplasm)

26. glutathione transport
   glutathione (s_0750) <=> glutathione (s_3831)  (cytoplasm)

27. UDP-D-glucose transport
   UDP-D-glucose (s_1543) <=> UDP-D-glucose (s_4015)  (cytoplasm)

Genes: AQY2, AQY1, SPF1